Reactions with no subsystem in Zea mays
Subsystem of Zea_mays_SEED_model (pascalschlaepferprivate/fba_model_tests), a genome-scale metabolic model of Zea mays. It holds 39 reactions and 26 genes.

1. L-Methionine:glyoxylate aminotransferase, EC 2.6.1.73
   Glyoxalate + L-Methionine <-> Glycine + 4-methylthio 2-oxobutyrate  (cytosol_0)
   Genes: unknown gene

2. Plant Leaf Core auto biomass
   0.015 Oleate [cytosol_0] + 0.0001 TPP [cytosol_0] + 0.03 dATP [cytosol_0] + 0.083 L-Isoleucine [cytosol_0] + 30 H2O [cytosol_0] + 0.03 TTP [cytosol_0] + 0.55 4-Coumarate [cytosol_0] + 0.096 L-Threonine [cytosol_0] + 0.000136 CoA [cytosol_0] + 1.59 ALPHA-D-GLUCOSE [cytosol_0] + 0.2271 FRUCTOSE [cytosol_0] + 0.000975 Phytonadiol [stroma_0] + 0.039 L-Lactate [cytosol_0] + 0.056 L-Asparagine [cytosol_0] + 0.15 Glycine [cytosol_0] + 0.0001 Pyridoxal phosphate [cytosol_0] + 0.0001 5-10-Methenyltetrahydrofolate [cytosol_0] + 0.024 L-Tryptophan [cytosol_0] + 0.0001 5-Methyltetrahydrofolate [cytosol_0] + 0.329 Palmitate [cytosol_0] + 0.029 L-Cysteine [cytosol_0] + 0.026 GTP [cytosol_0] + 0.0001 5-10-Methylenetetrahydrofolate [cytosol_0] + 0.127 L-Valine [cytosol_0] + 0.011 ocdca [cytosol_0] + 0.766 UDP-xylose [cytosol_0] + 0.049 L-Tyrosine [cytosol_0] + 0.0001 NADPH [cytosol_0] + 0.038 L-Histidine [cytosol_0] + 0.0757 Oxaloacetate [cytosol_0] + 0.074 L-Phenylalanine [cytosol_0] + 0.026 dGTP [cytosol_0] + 0.0001 BIOT [cytosol_0] + 0.0001 10-Formyltetrahydrofolate [cytosol_0] + 0.1 L-Serine [cytosol_0] + 0.0001 2,3-dimethoxy-5-methyl-6-[(2E,6E,10E,14E,18E,22E,26E,30E)-3,7,11,15,19,23,27,31,35-nonamethylhexatriaconta-2,6,10,14,18,22,26,30,34-nonaen-1-yl]benzene-1,4-diol [cytosol_0] + 0.013 Citrate [cytosol_0] + 0.027 UTP [cytosol_0] + 0.076 Ferulate [cytosol_0] + 0.098 L-Aspartate [cytosol_0] + 0.172 L-Leucine [cytosol_0] + 0.001 Phosphopantetheine [cytosol_0] + 0.0001 FAD [cytosol_0] + 0.037 L-Malate [cytosol_0] + 0.0001 Tetrahydrofolate [cytosol_0] + 0.049 L-Methionine [cytosol_0] + 0.11 L-Arginine [cytosol_0] + 0.000543 S-Adenosyl-L-methionine [cytosol_0] + 0.13 Glycerol-3-phosphate [cytosol_0] + 0.0001 5-Formyltetrahydrofolate [cytosol_0] + 0.161 L-Alanine [cytosol_0] + 0.00015 NADH [cytosol_0] + 0.13 L-Glutamate [cytosol_0] + 0.00013 NADP [cytosol_0] + 0.0377 beta-D-Ribofuranose [cytosol_0] + 0.0003 NAD [cytosol_0] + 0.096 L-Proline [cytosol_0] + 0.000155 Plastoquinol-9 [cytosol_0] + 0.307 K+ [cytosol_0] + 0.026 CTP [cytosol_0] + 0.096 L-Lysine [cytosol_0] + 0.026 dCTP [cytosol_0] + 0.086 cis-Aconitate [cytosol_0] + 30.027 ATP [cytosol_0] + 0.071 L-Glutamine [cytosol_0] + 0.21 Cl- [cytosol_0] + 0.0001 FMN [cytosol_0] -> 0.218 PPi [cytosol_0] + 0.766 UDP [cytosol_0] + 30 ADP [cytosol_0] + 30 H+ [cytosol_0] + 30 Phosphate [cytosol_0] + Biomass [cytosol_0]

3. Plant Leaf auto biomass
   0.00013 NADP [cytosol_0] + 0.13 Glycerol-3-phosphate [cytosol_0] + 0.000543 S-Adenosyl-L-methionine [cytosol_0] + 0.161 L-Alanine [cytosol_0] + 0.13 L-Glutamate [cytosol_0] + 0.00015 NADH [cytosol_0] + 0.0001 5-Formyltetrahydrofolate [cytosol_0] + 0.0001 Tetrahydrofolate [cytosol_0] + 0.11 L-Arginine [cytosol_0] + 0.049 L-Methionine [cytosol_0] + 0.172 L-Leucine [cytosol_0] + 0.001 Phosphopantetheine [cytosol_0] + 0.037 L-Malate [cytosol_0] + 0.0001 FAD [cytosol_0] + 0.071 L-Glutamine [cytosol_0] + 0.21 Cl- [cytosol_0] + 0.0001 FMN [cytosol_0] + 0.086 cis-Aconitate [cytosol_0] + 0.026 dCTP [cytosol_0] + 30.027 ATP [cytosol_0] + 0.026 CTP [cytosol_0] + 0.096 L-Lysine [cytosol_0] + 0.0003 NAD [cytosol_0] + 0.096 L-Proline [cytosol_0] + 0.0377 beta-D-Ribofuranose [cytosol_0] + 0.000155 Plastoquinol-9 [cytosol_0] + 0.307 K+ [cytosol_0] + 0.029 L-Cysteine [cytosol_0] + 0.329 Palmitate [cytosol_0] + 0.011 ocdca [cytosol_0] + 0.127 L-Valine [cytosol_0] + 0.0001 5-10-Methylenetetrahydrofolate [cytosol_0] + 0.026 GTP [cytosol_0] + 0.000975 Phytonadiol [stroma_0] + 0.039 L-Lactate [cytosol_0] + 0.056 L-Asparagine [cytosol_0] + 1.59 ALPHA-D-GLUCOSE [cytosol_0] + 0.2271 FRUCTOSE [cytosol_0] + 0.0001 5-Methyltetrahydrofolate [cytosol_0] + 0.0001 Pyridoxal phosphate [cytosol_0] + 0.15 Glycine [cytosol_0] + 0.024 L-Tryptophan [cytosol_0] + 0.0001 5-10-Methenyltetrahydrofolate [cytosol_0] + 0.55 4-Coumarate [cytosol_0] + 0.083 L-Isoleucine [cytosol_0] + 30 H2O [cytosol_0] + 0.03 TTP [cytosol_0] + 0.000136 CoA [cytosol_0] + 0.096 L-Threonine [cytosol_0] + 0.015 Oleate [cytosol_0] + 0.03 dATP [cytosol_0] + 0.0001 TPP [cytosol_0] + 0.0001 2,3-dimethoxy-5-methyl-6-[(2E,6E,10E,14E,18E,22E,26E,30E)-3,7,11,15,19,23,27,31,35-nonamethylhexatriaconta-2,6,10,14,18,22,26,30,34-nonaen-1-yl]benzene-1,4-diol [cytosol_0] + 0.013 Citrate [cytosol_0] + 0.00033 Vitamin E [cytosol_0] + 0.027 UTP [cytosol_0] + 0.076 Ferulate [cytosol_0] + 0.098 L-Aspartate [cytosol_0] + 0.1 L-Serine [cytosol_0] + 0.0001 10-Formyltetrahydrofolate [cytosol_0] + 0.0066 L-Ascorbate [cytosol_0] + 0.026 dGTP [cytosol_0] + 0.0001 NADPH [cytosol_0] + 0.038 L-Histidine [cytosol_0] + 0.0757 Oxaloacetate [cytosol_0] + 0.074 L-Phenylalanine [cytosol_0] + 0.0001 BIOT [cytosol_0] + 0.0026 beta-Carotene [cytosol_0] + 0.049 L-Tyrosine [cytosol_0] + 0.766 UDP-xylose [cytosol_0] -> 30 H+ [cytosol_0] + 30 ADP [cytosol_0] + 30 Phosphate [cytosol_0] + Biomass [cytosol_0] + 0.218 PPi [cytosol_0] + 0.766 UDP [cytosol_0]

4. R15-RXN, EC 2.6.1.88
   Pyruvate + L-Methionine <-> L-Alanine + 4-methylthio 2-oxobutyrate  (cytosol_0)
   Genes: unknown gene

5. UDPglucose:pyridoxine 5'-O-beta-D-glucosyltransferase, EC 2.4.1.160
   UDP-glucose + Pyridoxol <-> UDP + 5'-O-beta-D-Glucosylpyridoxine  (cytosol_0)
   Genes: unknown gene

6. PPTT, EC 2.5.1.-, 2.5.1.33
   Isopentenyldiphosphate + pendp -> PPi + H+ + all-trans-Hexaprenyl diphosphate  (stroma_0)
   Genes: LOC100282721 or LOC100279314 or LOC103626280

7. trans-hexaprenyltranstransferase, EC 2.5.1.-, 2.5.1.30
   Isopentenyldiphosphate + all-trans-Hexaprenyl diphosphate -> PPi + H+ + all-trans-Heptaprenyl diphosphate  (stroma_0)
   Genes: LOC100279314 or LOC100282721 or LOC103626280

8. OPPSYN-RXN, EC 2.5.1.-
   Isopentenyldiphosphate + all-trans-Heptaprenyl diphosphate -> PPi + H+ + (2E,6E,10E,14E,18E,22E,26E)-3,7,11,15,19,23,27,31-octamethyldotriaconta-2,6,10,14,18,22,26,30-octaen-1-yl diphosphate  (stroma_0)
   Genes: LOC103626280 or LOC100282721 or LOC100279314

9. (E)-octaprenyl-diphosphate:isopentenyl-diphosphate, EC 2.5.1.-, 2.5.1.84, 2.5.1.85
   Isopentenyldiphosphate + (2E,6E,10E,14E,18E,22E,26E)-3,7,11,15,19,23,27,31-octamethyldotriaconta-2,6,10,14,18,22,26,30-octaen-1-yl diphosphate -> PPi + H+ + Solanesyl diphosphate  (stroma_0)
   Genes: LOC100279314 or LOC100282721 or LOC103626280

10. (E)-nonaprenyl-diphosphate:isopentenyl-diphosphatenonaprenyltranstransferase, EC 2.5.1.-
   Isopentenyldiphosphate + Solanesyl diphosphate -> PPi + H+ + all trans Decaprenyl diphosphate  (stroma_0)
   Genes: LOC100282721 or LOC100279314 or LOC103626280

11. PPTT, EC 2.5.1.-, 2.5.1.33
   Isopentenyldiphosphate + pendp -> PPi + H+ + all-trans-Hexaprenyl diphosphate  (mitochondria_0)
   Genes: LOC100282721 or LOC100279314 or LOC103626280

12. trans-hexaprenyltranstransferase, EC 2.5.1.-, 2.5.1.30
   Isopentenyldiphosphate + all-trans-Hexaprenyl diphosphate -> PPi + H+ + all-trans-Heptaprenyl diphosphate  (mitochondria_0)
   Genes: LOC103626280 or LOC100282721 or LOC100279314

13. OPPSYN-RXN, EC 2.5.1.-
   Isopentenyldiphosphate + all-trans-Heptaprenyl diphosphate -> PPi + H+ + (2E,6E,10E,14E,18E,22E,26E)-3,7,11,15,19,23,27,31-octamethyldotriaconta-2,6,10,14,18,22,26,30-octaen-1-yl diphosphate  (mitochondria_0)
   Genes: LOC103626280 or LOC100279314 or LOC100282721

14. (E)-octaprenyl-diphosphate:isopentenyl-diphosphate, EC 2.5.1.-, 2.5.1.84, 2.5.1.85
   Isopentenyldiphosphate + (2E,6E,10E,14E,18E,22E,26E)-3,7,11,15,19,23,27,31-octamethyldotriaconta-2,6,10,14,18,22,26,30-octaen-1-yl diphosphate -> PPi + H+ + Solanesyl diphosphate  (mitochondria_0)
   Genes: LOC103626280 or LOC100279314 or LOC100282721

15. (E)-nonaprenyl-diphosphate:isopentenyl-diphosphatenonaprenyltranstransferase, EC 2.5.1.-
   Isopentenyldiphosphate + Solanesyl diphosphate -> PPi + H+ + all trans Decaprenyl diphosphate  (mitochondria_0)
   Genes: LOC100282721 or LOC100279314 or LOC103626280

16. PPTT, EC 2.5.1.-, 2.5.1.33
   Isopentenyldiphosphate + pendp -> PPi + H+ + all-trans-Hexaprenyl diphosphate  (endoplasmic_Reticulum_0)
   Genes: LOC100279314 or LOC100282721 or LOC103626280

17. trans-hexaprenyltranstransferase, EC 2.5.1.-, 2.5.1.30
   Isopentenyldiphosphate + all-trans-Hexaprenyl diphosphate -> PPi + H+ + all-trans-Heptaprenyl diphosphate  (endoplasmic_Reticulum_0)
   Genes: LOC100279314 or LOC100282721 or LOC103626280

18. OPPSYN-RXN, EC 2.5.1.-
   Isopentenyldiphosphate + all-trans-Heptaprenyl diphosphate -> PPi + H+ + (2E,6E,10E,14E,18E,22E,26E)-3,7,11,15,19,23,27,31-octamethyldotriaconta-2,6,10,14,18,22,26,30-octaen-1-yl diphosphate  (endoplasmic_Reticulum_0)
   Genes: LOC103626280 or LOC100279314 or LOC100282721

19. (E)-octaprenyl-diphosphate:isopentenyl-diphosphate, EC 2.5.1.-, 2.5.1.84, 2.5.1.85
   Isopentenyldiphosphate + (2E,6E,10E,14E,18E,22E,26E)-3,7,11,15,19,23,27,31-octamethyldotriaconta-2,6,10,14,18,22,26,30-octaen-1-yl diphosphate -> PPi + H+ + Solanesyl diphosphate  (endoplasmic_Reticulum_0)
   Genes: LOC100279314 or LOC100282721 or LOC103626280

20. (E)-nonaprenyl-diphosphate:isopentenyl-diphosphatenonaprenyltranstransferase, EC 2.5.1.-
   Isopentenyldiphosphate + Solanesyl diphosphate -> PPi + H+ + all trans Decaprenyl diphosphate  (endoplasmic_Reticulum_0)
   Genes: LOC103626280 or LOC100279314 or LOC100282721

21. Hypothetical enzyme
   2 H2O + 2 H+ + 3 Malonyl-CoA -> 2 O2 + 2 CoA + 2 CO2 + Pimeloyl-CoA  (cytosol_0)
   Genes: unknown gene

22. 15-tetracosenoate-CoA ligase, EC 6.2.1.3
   ATP + CoA + Nervonic acid -> PPi + AMP + Nervonoyl-CoA  (stroma_0)
   Genes: LOC100281546 or LOC100281785 or LOC103632349 or LOC100285568 or LOC103654554 or LOC103640823 or GRMZM2G112539 or LOC100281457 or LOC103632349 or LOC100281538 or LOC100383523

23. 15-tetracosenoate-CoA ligase, EC 6.2.1.3
   ATP + CoA + Nervonic acid -> PPi + AMP + Nervonoyl-CoA  (endoplasmic_Reticulum_0)
   Genes: LOC100281457 or LOC100281538 or LOC103632349 or LOC100383523 or LOC103640823 or GRMZM2G112539 or LOC100285568 or LOC103654554 or LOC100281546 or LOC103632349 or LOC100281785

24. 15-tetracosenoate-CoA ligase, EC 6.2.1.3
   ATP + CoA + Nervonic acid -> PPi + AMP + Nervonoyl-CoA  (peroxisome_0)
   Genes: LOC103654554 or LOC100285568 or LOC100281785 or LOC103632349 or LOC100281546 or LOC100383523 or LOC100281538 or LOC103632349 or LOC100281457 or GRMZM2G112539 or LOC103640823

25. CYSSYNMULTI-RXN
   Acetyl-CoA + L-Serine + H2S -> CoA + Acetate + L-Cysteine  (cytosol_0)
   Genes: (LOC103631673 or LOC541958) and (LOC100216722 or LOC100285548 or LOC100272829 or LOC103646469 or LOC100281897 or LOC100280321)

26. CYSSYNMULTI-RXN
   Acetyl-CoA + L-Serine + H2S -> CoA + Acetate + L-Cysteine  (stroma_0)
   Genes: (LOC541958 or LOC103631673) and (LOC100281897 or LOC100280321 or LOC103646469 or LOC100272829 or LOC100285548 or LOC100216722)

27. CYSSYNMULTI-RXN
   Acetyl-CoA + L-Serine + H2S -> CoA + Acetate + L-Cysteine  (mitochondria_0)
   Genes: (LOC100281897 or LOC100280321 or LOC103646469 or LOC100272829 or LOC100285548 or LOC100216722) and (LOC541958 or LOC103631673)

28. PROLINE MULTIc
   ATP + NADPH + L-Glutamate + H+ <-> NADP + ADP + Phosphate + L-Glutamate5-semialdehyde  (cytosol_0)
   Genes: unknown gene

29. PROLINE MULTIc d0
   ATP + NADPH + L-Glutamate + H+ <-> NADP + ADP + Phosphate + L-Glutamate5-semialdehyde  (stroma_0)
   Genes: unknown gene

30. UDP-glucose:4-aminobenzoate acylglucosyltransferase
   UDP-glucose + H+ + ABEE <-> UDP + p-PAPA-Glc  (cytosol_0)
   Genes: unknown gene

31. RXN-7614, EC 6.2.1.26
   ATP + CoA + Succinylbenzoate <-> ADP + Phosphate + Succinylbenzoyl-CoA  (stroma_0)
   Genes: unknown gene

32. RXN-7614, EC 6.2.1.26
   ATP + CoA + Succinylbenzoate <-> ADP + Phosphate + Succinylbenzoyl-CoA  (peroxisome_0)
   Genes: unknown gene

33. plastocyanin ferredoxin oxidoreductase light dependent d0, EC 1.97.1.12
   hn + Oxidized-ferredoxins + Plastocyanin-Reduced -> Oxidized-Plastocyanins + Reduced-ferredoxins  (stroma_0)
   Genes: unknown gene

34. ATPReduct
   ATP + 2 H+ + Red-Thioredoxin -> H2O + dATP + Ox-Thioredoxin  (cytosol_0)
   Genes: (LOC100284475 or LOC100193273 or LOC100192012) and (GRMZM2G304362 or LOC100502278)

35. GTPReduct
   GTP + 2 H+ + Red-Thioredoxin -> H2O + dGTP + Ox-Thioredoxin  (cytosol_0)
   Genes: (LOC100284475 or LOC100193273 or LOC100192012) and (GRMZM2G304362 or LOC100502278)

36. CTPReduct
   CTP + 2 H+ + Red-Thioredoxin -> H2O + dCTP + Ox-Thioredoxin  (cytosol_0)
   Genes: (LOC100193273 or LOC100284475 or LOC100192012) and (GRMZM2G304362 or LOC100502278)

37. UTPReduct
   UTP + 2 H+ + Red-Thioredoxin -> H2O + dUTP + Ox-Thioredoxin  (cytosol_0)
   Genes: (GRMZM2G304362 or LOC100502278) and (LOC100193273 or LOC100284475 or LOC100192012)

38. 5 deoxyribose 1 phosphate isomerase
   H+ + 5-Deoxyribose-1-phosphate <-> 5 deoxy D ribulose 1 phosphate  (cytosol_0)
   Genes: unknown gene

39. 5 deoxyribulose 1 phosphate aldolase
   5 deoxy D ribulose 1 phosphate <-> 2 H+ + Acetaldehyde + Glycerone-phosphate  (cytosol_0)
   Genes: unknown gene